One subsystem of bsubtilis (hollowjellyfish0405/GEM-Analysis-gapseq-AlphaGEM-Zebrafish), a genome-scale metabolic model of an organism or community that the file does not name: 6 reactions and 3 genes.

reaction | equation | compartment | EC | gene rule | PMID
(S)-Lactate:ferricytochrome-c 2-oxidoreductase | 2 Cytochrome c3+ + L-Lactate -> 2 H+ + Pyruvate + 2 Cytochrome c2+ | cytosol | 1.1.2.3 | sp_O07021_O07021 | -
pyruvate ferredoxin oxidoreductase | H+ + CO2 + Acetyl-CoA + 2 Reducedferredoxin <-> Pyruvate + CoA + 2 Oxidizedferredoxin | cytosol | 1.2.7.1, 1.2.7.2 | - | -
PDH2 | 2 H+ + Pyruvate + CoA + FMN -> CO2 + Acetyl-CoA + FMNH2 | cytosol | 1.2.7.1, 1.2.7.2 | - | -
acetyl-CoA:phosphate acetyltransferase | Phosphate + Acetyl-CoA <-> CoA + Acetylphosphate | cytosol | 2.3.1.8 | sp_P39646_P39646 | -
ATP:acetate phosphotransferase | ATP + Acetate <-> ADP + Acetylphosphate | cytosol | 2.7.2.1 | sp_P37877_P37877 | -
2-oxobutanoate:ferredoxin 2-oxidoreductase (CoA-propionylating) | CoA + 2-Oxobutyrate + 2 Oxidizedferredoxin -> H+ + CO2 + Propionyl-CoA + 2 Reducedferredoxin | cytosol | 1.2.7.1, 1.2.7.2 | - | -

Genes: sp_O07021_O07021, sp_P39646_P39646, sp_P37877_P37877

Subsystem: lactate fermentation to acetate, CO2 and hydrogen (Desulfovibrionales)